Organism: Bos taurus
Category: Metabolite Pathway / Metabolic
Propagated by homology from SMP0032376

Reactions among these elements
1. Dihydroxyacetone phosphate + NADH => Glycerol 3-phosphate + NAD; catalyst: Glycerol-3-phosphate dehydrogenase [NAD(+)], cytoplasmic (GPD1)
2. Decanoyl-CoA + Glycerol 3-phosphate => Coenzyme A + LysoPA(10:0/0:0); catalyst: Glycerol-3-phosphate acyltransferase (GNPAT), glycerol-3-phosphate acyltransferase
3. LysoPA(10:0/0:0) + Isodocosanoyl-CoA => Coenzyme A + PA(10:0/i-22:0); catalyst: 1-Acyl-sn-glycerol-3-phosphate acyltransferase (AGPAT1)
4. PA(10:0/i-22:0) + Water => DG(10:0/i-22:0/0:0) + Phosphate; catalyst: Phosphatidate phosphatase
5. DG(10:0/i-22:0/0:0) + Isononadecanoyl-CoA => TG(10:0/i-22:0/i-19:0) + Coenzyme A; catalyst: Diacylglycerol O-acyltransferase

Proteins
Glycerol-3-phosphate dehydrogenase [NAD(+)], cytoplasmic (GPD1, Q5EA88)

Metabolites
Coenzyme A; Decanoyl-CoA; DG(10:0/i-22:0/0:0); Dihydroxyacetone phosphate; Glycerol 3-phosphate; Hydrogen Ion; Isodocosanoyl-CoA; Isononadecanoyl-CoA; LysoPA(10:0/0:0); NAD; NADH; PA(10:0/i-22:0); Phosphate; TG(10:0/i-22:0/i-19:0); Water

Description
A triglyceride (TG, triacylglycerol, TAG, or triacylglyceride) is an ester derived from glycerol and three fatty acids. Triglycerides are the main constituents of body fat in humans and other animals, as well as vegetable fat. They are also present in the blood to enable the bidirectional transference of adipose fat and blood glucose from the liver, and are a major component of human skin oils. (Wikipedia) De novo biosynthesis of triglycerides is also known as the phosphatidic acid pathway, and it is mainly associated with the liver and adipose tissue. All membrane-localized enzymes are coloured dark green in the image. First, dihydroxyacetone phosphate (or glycerone phosphate) from glycolysis is used by the cytosolic enzyme glycerol-3-phosphate dehydrogenase [NAD(+)] to synthesize sn-glycerol 3-phosphate. Second, the mitochondrial outer membrane enzyme glycerol-3-phosphate acyltransferase esterifies an acyl-group to the sn-1 position of sn-glycerol 3-phosphate to form 1-acyl-sn-glycerol 3-phosphate (lysophosphatidic acid or LPA). The next three steps are localized to the endoplasmic reticulum membrane. The enzyme 1-acyl-sn-glycerol-3-phosphate acyltransferase converts LPA into phosphatidic acid (1,2-diacyl-sn-glycerol 3-phosphate) by esterifying an acyl-group to the sn-2 position of the glycerol backbone. Next, magnesium-dependent phosphatidate phosphatase catalyzes the conversion of phosphatidic acid into diacylglycerol. Last, the enzyme diacylglycerol O-acyltransferase synthesizes triacylglycerol from diacylglycerol and a fatty acyl-CoA.

References
PMID 16305752, PMID 16276094, PMID 11860120, PMID 19393038, PMID 11827942, PMID 12077321

Pathway: De Novo Triacylglycerol Biosynthesis TG(10:0/i-22:0/i-19:0) (SMP0159059)